Path2Models BMID000000141281: Starch and sucrose metabolism
Organism: Lactococcus garvieae (strain ATCC 49156 / DSM 6783 / NCIMB 13208 / YT-3)
18 reactions and 23 genes.
The model assigns no subsystems; reactions are grouped by the KEGG pathway of their KEGG reaction, so a group may be only a fragment of its pathway. Arrows are two-way because the pipeline did not curate directions.

1. alpha-D-Glucose 6-phosphate ketol-isomerase (MNXR35757_i), EC 5.3.1.9
   beta-D-fructofuranose 6-phosphate(2-) <-> alpha-D-glucose 6-phosphate(2-)  (intracellular)
   Genes: LCGT_1866 or MetaCyc_GH14_1926_MONOMER
   KEGG R02740

2. alpha-D-Glucose 1-phosphate 1,6-phosphomutase (MNXR34277_i), EC 5.4.2.10, 5.4.2.2, 5.4.2.5, 5.4.2.6, 5.4.2.8
   alpha-D-glucose 6-phosphate(2-) <-> alpha-D-glucose 1-phosphate(2-)  (intracellular)
   Genes: LCGT_1574 or MetaCyc_GH14_1597_MONOMER
   KEGG R00959

3. UTP:alpha-D-glucose-1-phosphate uridylyltransferase (MNXR37123_i), EC 2.7.7.9
   H(+) + diphosphate(3-) + UDP-D-glucose(2-) <-> H(+) + UTP (3-) + alpha-D-glucose 1-phosphate(2-)  (intracellular)
   Genes: LCGT_1331 or MetaCyc_GH14_1352_MONOMER
   KEGG R00289

4. ATP:alpha-D-glucose-1-phosphate adenylyltransferase (MNXR33815_i), EC 2.7.7.27
   H(+) + ATP + alpha-D-glucose 1-phosphate(2-) <-> diphosphate(3-) + ADP-D-glucose  (intracellular)
   Genes: LCGT_1453 or LCGT_1454 or MetaCyc_GH14_1476_MONOMER or MetaCyc_GH14_1477_MONOMER
   KEGG R00948

5. ADP-glucose:1,4-alpha-D-glucan 4-alpha-D-glucosyltransferase (MNXR59368_i), EC 2.4.1.21
   linear maltodextrin + ADP <-> ADP-D-glucose + linear maltodextrin  (intracellular)
   Genes: LCGT_1452
   KEGG R02421, R06049

6. 1,4-alpha-D-Glucan:1,4-alpha-D-glucan 6-alpha-D-(1,4-alpha-D-glucano)-transferase (MNXR59322_i), EC 2.4.1.18
   linear maltodextrin <-> starch  (intracellular)
   Genes: LCGT_1843
   KEGG R02110, R06186

7. 1,4-alpha-D-Glucan:orthophosphate alpha-D-glucosyltransferase (MNXR59323_i), EC 2.4.1.1
   linear maltodextrin + alpha-D-glucose 1-phosphate(2-) <-> starch + phosphate  (intracellular)
   Genes: LCGT_1451
   KEGG R02111, R06185

8. 1,4-alpha-D-Glucan:1,4-alpha-D-glucan 4-alpha-D-glycosyltransferase (MNXR59801_i), EC 2.4.1.25
   maltose <-> D-glucopyranose + linear maltodextrin  (intracellular)
   Genes: LCGT_0500
   KEGG R05196, R06069

9. alpha,alpha-Trehalose-6-phosphate phosphoglucohydrolase (MNXR55962_i), EC 3.2.1.122, 3.2.1.93
   H2O + alpha,alpha-trehalose 6-phosphate(2-) <-> D-glucopyranose + beta-D-glucose 6-phosphate(2-)  (intracellular)
   Genes: LCGT_1173
   KEGG R00837, R06113

10. beta-D-Glucose 1-phosphate 1,6-phosphomutase (MNXR6562_i), EC 5.4.2.6
   beta-D-glucose 1-phosphate(2-) <-> beta-D-glucose 6-phosphate(2-)  (intracellular)
   Genes: LCGT_0502 or MetaCyc_GH14_515_MONOMER
   KEGG R02728

11. Maltose:phosphate 1-beta-D-glucosyltransferase (MNXR14845_i), EC 2.4.1.8
   maltose + phosphate <-> D-glucopyranose + beta-D-glucose 1-phosphate(2-)  (intracellular)
   Genes: LCGT_0501
   KEGG R01555, R06040

12. sucrose:phosphate alpha-D-glucosyltransferase (MNXR34806_i), EC 2.4.1.7
   sucrose + phosphate <-> beta-D-fructofuranose + alpha-D-glucose 1-phosphate(2-)  (intracellular)
   Genes: LCGT_0574 or MetaCyc_GH14_588_MONOMER
   KEGG R00803, R06034

13. sucrose alpha-glucohydrolase (MNXR11052_i), EC 3.2.1.20, 3.2.1.21, 3.2.1.22, 3.2.1.26, 3.2.1.48
   sucrose + H2O <-> beta-D-fructofuranose + alpha-D-glucose  (intracellular)
   Genes: LCGT_0500
   KEGG R00802, R06088

14. ATP:alpha-D-glucose 6-phosphotransferase (MNXR14890_i), EC 2.7.1.1, 2.7.1.2
   H(+) + alpha-D-glucose 6-phosphate(2-) + ADP <-> ATP + alpha-D-glucose  (intracellular)
   Genes: LCGT_1737
   KEGG R01786

15. maltose glucohydrolase (MNXR14508_i), EC 3.2.1.20
   maltose + H2O <-> 2 alpha-D-glucose  (intracellular)
   Genes: LCGT_0500
   KEGG R00028, R06084

16. alpha-D-Glucose 6-phosphate phosphohydrolase (MNXR14892_i), EC 3.1.3.9
   H2O + alpha-D-glucose 6-phosphate(2-) <-> phosphate + alpha-D-glucose  (intracellular)
   Genes: LCGT_1737
   KEGG R01788

17. ATP:D-fructose 6-phosphotransferase (MNXR35952_i), EC 2.7.1.1, 2.7.1.4
   H(+) + ADP + beta-D-fructofuranose 6-phosphate(2-) <-> beta-D-fructofuranose + ATP  (intracellular)
   Genes: MetaCyc_GH14_1779_MONOMER
   KEGG R00760, R00867

18. protein-Npi-phospho-L-histidine:sugar phosphotransferase (MNXR59190_i), EC 2.7.1.69
   2 H(+) + Sucrose 6-phosphate + Protein histidine <-> sucrose + Protein N(pi)-phospho-L-histidine  (intracellular)
   Genes: LCGT_0559
   KEGG R00811

Genes: LCGT_1866, MetaCyc_GH14_1926_MONOMER, LCGT_1574, MetaCyc_GH14_1597_MONOMER, LCGT_1737, LCGT_1331, MetaCyc_GH14_1352_MONOMER, LCGT_0500, LCGT_0559, LCGT_1453, LCGT_1454, MetaCyc_GH14_1476_MONOMER, MetaCyc_GH14_1477_MONOMER, LCGT_1843, LCGT_1173, LCGT_0502, MetaCyc_GH14_515_MONOMER, LCGT_0501, LCGT_1451, LCGT_1452, LCGT_0574, MetaCyc_GH14_588_MONOMER, MetaCyc_GH14_1779_MONOMER